Glutamate metabolism in Bacteroides fragilis 638R
Subsystem of AGORA2 Bacteroides fragilis 638R, a genome-scale metabolic model of Bacteroides fragilis 638R, version 2.01. It holds 10 reactions and 11 genes.

1. glutamate racemase (GLUR), EC 5.1.1.3
   D-Glutamate <-> L-glutamate  (cytosol)
   Genes: 862962.26.peg.525

2. L-Alanine Transaminase (ALATA_L), EC 2.6.1.2
   2-Oxoglutarate + L-alanine <-> L-glutamate + Pyruvate  (cytosol)
   Genes: 817.1.2656.peg

3. Glutamine Synthetase (GLNS), EC 6.3.1.2
   ATP + L-glutamate + Ammonium -> ADP + L-glutamine + H+ + phosphate  (cytosol)
   Genes: 862962.26.peg.1040 or 862962.26.peg.2407

4. glutaminase (GLUN), EC 1.4.1.13, 1.4.7.1, 3.5.1.2, 3.5.1.38, 4.3.3.6, 6.3.4.2, 6.3.5.2, 6.3.5.4, 6.3.5.5
   L-glutamine + H2O -> L-glutamate + Ammonium  (cytosol)
   Genes: 862962.26.peg.468

5. Glutamate Decarboxylase (GLUDC), EC 4.1.1.15
   L-glutamate + H+ -> 4-Aminobutanoate + CO2  (cytosol)
   Genes: 862962.26.peg.467

6. glutamate dehydrogenase (NAD) (GLUDxi), EC 1.4.1.4
   L-glutamate + H2O + NAD+ -> 2-Oxoglutarate + H+ + NADH + Ammonium  (cytosol)
   Genes: 862962.26.peg.3568 or 862962.3.peg.3583 or 862962.26.peg.3597

7. glutamate dehydrogenase (NADP) (GLUDy), EC 1.4.1.4
   L-glutamate + H2O + NADP+ <-> 2-Oxoglutarate + H+ + NADPH + Ammonium  (cytosol)
   Genes: 862962.26.peg.3568 or 862962.3.peg.3583 or 862962.26.peg.3597

8. L-Glutamate:NADP+ oxidoreductase (transaminating) (GLUOX), EC 1.4.1.13
   2 L-glutamate + NADP+ <-> 2-Oxoglutarate + L-glutamine + H+ + NADPH  (cytosol)
   Genes: 862962.26.peg.1006

9. 1-pyrroline-5-carboxylate dehydrogenase (P5CD), EC 1.5.1.12
   1-Pyrroline-5-carboxylate + 2 H2O + NAD+ -> L-glutamate + H+ + NADH  (cytosol)
   Genes: 862962.26.peg.3756

10. 1-pyrroline-5-carboxylate dehydrogenase (PUTA3), EC 1.5.1.12
   L-Glutamate 5-semialdehyde + H2O + NAD+ -> L-glutamate + 2 H+ + NADH  (cytosol)
   Genes: 862962.26.peg.3756